Peptidoglycan biosynthesis - Bacillus velezensis UCMB5036
KEGG pathway baml00550
Organism: Bacillus velezensis UCMB5036 (Prokaryotes > Bacteria > Bacilli > Bacillus)
The steps and any description are KEGG's general ones. This genome's genes are matched to them by orthology.
Class: Metabolism > Glycan biosynthesis and metabolism

Peptidoglycan is a macromolecule made of long aminosugar strands cross-linked by short peptides. It forms the cell wall in bacteria surrounding the cytoplasmic membrane. The glycan strands are typically comprised of repeating N-acetylglucosamine (GlcNAc) and N-acetylmuramic acid (MurNAc) disaccharides. Each MurNAc is linked to a peptide of three to five amino acid residues. Disaccharide subunits are first assembled on the cytoplasmic side of the bacterial membrane on a polyisoprenoid anchor (lipid I and II). Polymerization of disaccharide subunits by transglycosylases and cross-linking of glycan strands by transpeptidases occur on the other side of the membrane. Bacterial cell wall biosynthesis inhibitors form a major class of antibiotics.

## Reactions
* UDP-N-acetyl-alpha-D-glucosamine => UDP-N-acetyl-3-(1-carboxyvinyl)-D-glucosamine. Phosphoenolpyruvate + UDP-N-acetyl-alpha-D-glucosamine <=> UDP-N-acetyl-3-(1-carboxyvinyl)-D-glucosamine + Orthophosphate (R00660, EC 2.5.1.7). Catalysed by UDP-N-acetylglucosamine 1-carboxyvinyltransferase: murAA (BAM5036_3322), murAB (BAM5036_3356).
* UDP-N-acetyl-3-(1-carboxyvinyl)-D-glucosamine => UDP-N-acetylmuramate. UDP-N-acetylmuramate + NAD+ <=> UDP-N-acetyl-3-(1-carboxyvinyl)-D-glucosamine + NADH + H+ (R03191, EC 1.3.1.98). Catalysed by UDP-N-acetylmuramate dehydrogenase: murB (BAM5036_1445).
* UDP-N-acetylmuramate => UDP-N-acetylmuramoyl-L-alanine. ATP + UDP-N-acetylmuramate + L-Alanine <=> ADP + Orthophosphate + UDP-N-acetylmuramoyl-L-alanine (R03193, EC 6.3.2.8). Catalysed by UDP-N-acetylmuramate--alanine ligase: murC (BAM5036_2629).
* UDP-N-acetylmuramoyl-L-alanine => UDP-N-acetylmuramoyl-L-alanyl-D-glutamate. ATP + UDP-N-acetylmuramoyl-L-alanine + D-Glutamate <=> ADP + Orthophosphate + UDP-N-acetylmuramoyl-L-alanyl-D-glutamate (R02783, EC 6.3.2.9). Catalysed by UDP-N-acetylmuramoylalanine--D-glutamate ligase: murD (BAM5036_1442).
* UDP-N-acetylmuramoyl-L-alanyl-gamma-D-glutamyl-L-lysine + D-Alanyl-D-alanine => UDPMurNAc(oyl-L-Ala-D-gamma-Glu-L-Lys-D-Ala-D-Ala). ATP + UDP-N-acetylmuramoyl-L-alanyl-gamma-D-glutamyl-L-lysine + D-Alanyl-D-alanine <=> ADP + Orthophosphate + UDPMurNAc(oyl-L-Ala-D-gamma-Glu-L-Lys-D-Ala-D-Ala) (R04573, EC 6.3.2.10). Catalysed by UDP-N-acetylmuramoyl-tripeptide--D-alanyl-D-alanine ligase: murF (BAM5036_0445).
* UDPMurNAc(oyl-L-Ala-D-gamma-Glu-L-Lys-D-Ala-D-Ala) + di-trans,poly-cis-Undecaprenyl phosphate => MurAc(oyl-L-Ala-D-gamma-Glu-L-Lys-D-Ala-D-Ala)-diphospho-undecaprenol. UDPMurNAc(oyl-L-Ala-D-gamma-Glu-L-Lys-D-Ala-D-Ala) + di-trans,poly-cis-Undecaprenyl phosphate <=> UMP + MurAc(oyl-L-Ala-D-gamma-Glu-L-Lys-D-Ala-D-Ala)-diphospho-undecaprenol (R05629, EC 2.7.8.13). Catalysed by phospho-N-acetylmuramoyl-pentapeptide-transferase: mraY (BAM5036_1441).
* MurAc(oyl-L-Ala-D-gamma-Glu-L-Lys-D-Ala-D-Ala)-diphospho-undecaprenol => Undecaprenyl-diphospho-N-acetylmuramoyl-(N-acetylglucosamine)-L-alanyl-gamma-D-glutamyl-L-lysyl-D-alanyl-D-alanine. MurAc(oyl-L-Ala-D-gamma-Glu-L-Lys-D-Ala-D-Ala)-diphospho-undecaprenol + UDP-N-acetyl-alpha-D-glucosamine <=> Undecaprenyl-diphospho-N-acetylmuramoyl-(N-acetylglucosamine)-L-alanyl-gamma-D-glutamyl-L-lysyl-D-alanyl-D-alanine + UDP (R05662, EC 2.4.1.227). Catalysed by UDP-N-acetylglucosamine--N-acetylmuramyl-(pentapeptide) pyrophosphoryl-undecaprenol N-acetylglucosamine transferase: murG (BAM5036_1444).
* UDP-N-acetylmuramoyl-L-alanyl-D-glutamate => UDP-N-acetylmuramoyl-L-alanyl-gamma-D-glutamyl-meso-2,6-diaminopimelate. ATP + UDP-N-acetylmuramoyl-L-alanyl-D-glutamate + meso-2,6-Diaminoheptanedioate <=> ADP + Orthophosphate + UDP-N-acetylmuramoyl-L-alanyl-gamma-D-glutamyl-meso-2,6-diaminopimelate (R02788, EC 6.3.2.13). Catalysed by UDP-N-acetylmuramoyl-L-alanyl-D-glutamate--2,6-diaminopimelate ligase: murE (BAM5036_1440).
* UDP-N-acetylmuramoyl-L-alanyl-gamma-D-glutamyl-meso-2,6-diaminopimelate + D-Alanyl-D-alanine => UDP-N-acetylmuramoyl-L-alanyl-D-glutamyl-6-carboxy-L-lysyl-D-alanyl-D-alanine. ATP + UDP-N-acetylmuramoyl-L-alanyl-gamma-D-glutamyl-meso-2,6-diaminopimelate + D-Alanyl-D-alanine <=> ADP + Orthophosphate + UDP-N-acetylmuramoyl-L-alanyl-D-glutamyl-6-carboxy-L-lysyl-D-alanyl-D-alanine (R04617, EC 6.3.2.10). Catalysed by UDP-N-acetylmuramoyl-tripeptide--D-alanyl-D-alanine ligase: murF.
* UDP-N-acetylmuramoyl-L-alanyl-D-glutamyl-6-carboxy-L-lysyl-D-alanyl-D-alanine + di-trans,poly-cis-Undecaprenyl phosphate => Undecaprenyl-diphospho-N-acetylmuramoyl-L-alanyl-D-glutamyl-meso-2,6-diaminopimeloyl-D-alanyl-D-alanine. UDP-N-acetylmuramoyl-L-alanyl-D-glutamyl-6-carboxy-L-lysyl-D-alanyl-D-alanine + di-trans,poly-cis-Undecaprenyl phosphate <=> UMP + Undecaprenyl-diphospho-N-acetylmuramoyl-L-alanyl-D-glutamyl-meso-2,6-diaminopimeloyl-D-alanyl-D-alanine (R05630, EC 2.7.8.13). Catalysed by phospho-N-acetylmuramoyl-pentapeptide-transferase: mraY.
* Undecaprenyl-diphospho-N-acetylmuramoyl-L-alanyl-D-glutamyl-meso-2,6-diaminopimeloyl-D-alanyl-D-alanine => Undecaprenyl-diphospho-N-acetylmuramoyl-(N-acetylglucosamine)-L-alanyl-D-glutamyl-meso-2,6-diaminopimeloyl-D-alanyl-D-alanine. Undecaprenyl-diphospho-N-acetylmuramoyl-L-alanyl-D-glutamyl-meso-2,6-diaminopimeloyl-D-alanyl-D-alanine + UDP-N-acetyl-alpha-D-glucosamine <=> Undecaprenyl-diphospho-N-acetylmuramoyl-(N-acetylglucosamine)-L-alanyl-D-glutamyl-meso-2,6-diaminopimeloyl-D-alanyl-D-alanine + UDP (R05032, EC 2.4.1.227). Catalysed by UDP-N-acetylglucosamine--N-acetylmuramyl-(pentapeptide) pyrophosphoryl-undecaprenol N-acetylglucosamine transferase: murG.
* UDP-N-acetyl-3-(1-carboxyvinyl)-D-glucosamine => UDP-N-acetylmuramate. UDP-N-acetylmuramate + NADP+ <=> UDP-N-acetyl-3-(1-carboxyvinyl)-D-glucosamine + NADPH + H+ (R03192, EC 1.3.1.98). Catalysed by UDP-N-acetylmuramate dehydrogenase: murB.
* D-Alanine <=> D-Alanyl-D-alanine. ATP + 2 D-Alanine <=> ADP + Orthophosphate + D-Alanyl-D-alanine (R01150, EC 6.3.2.4). Catalysed by D-alanine-D-alanine ligase: ddl (BAM5036_0444).
* di-trans,poly-cis-Undecaprenol => di-trans,poly-cis-Undecaprenyl phosphate. ATP + di-trans,poly-cis-Undecaprenol <=> ADP + di-trans,poly-cis-Undecaprenyl phosphate (R05626, EC 2.7.1.66). Catalysed by undecaprenol kinase: dgkA (BAM5036_2282).
* trans,trans-Farnesyl diphosphate => di-trans,poly-cis-Undecaprenyl diphosphate. trans,trans-Farnesyl diphosphate + 8 Isopentenyl diphosphate <=> di-trans,poly-cis-Undecaprenyl diphosphate + 8 Diphosphate (R06447, EC 2.5.1.31). Catalysed by undecaprenyl diphosphate synthase: uppS (BAM5036_1574).
* di-trans,poly-cis-Undecaprenyl diphosphate => di-trans,poly-cis-Undecaprenyl phosphate. di-trans,poly-cis-Undecaprenyl diphosphate + H2O <=> di-trans,poly-cis-Undecaprenyl phosphate + Orthophosphate (R05627, EC 3.6.1.27). Catalysed by undecaprenyl-diphosphatase: uppP (BAM5036_2736); undecaprenyl-diphosphatase: bcrC (BAM5036_3300).

## Other genes on the map
* ponA (BAM5036_1974): peptidoglycan glycosyltransferase (penicillin-binding proteins 1A and 1B) [K05366; EC 2.4.99.28, 3.4.16.4]
* pbpF (BAM5036_0937): penicillin-binding protein 2C required for spore germination [K12555; EC 2.4.99.28, 3.4.16.4]
* pbpD (BAM5036_2773): penicillin-binding protein 4 [K18770; EC 2.4.99.28, 3.4.16.4]
* pbpG (BAM5036_3393): sporulation specific penicillin-binding protein [K21464; EC 2.4.99.28, 3.4.16.4]
* pbpB (BAM5036_1438): penicillin-binding protein 2B [K08724]
* spoVD (BAM5036_1439): penicillin-binding protein [K08384]
* pbpA (BAM5036_2251): transpeptidase (penicillin-binding protein 2A) [K21465]
* pbpH (BAM5036_1313): penicillin-binding enzyme for formation of rod-shaped peptidoglycan cell wall [K21466]
* dacA (BAM5036_0011): D-alanyl-D-alanine carboxypeptidase (penicillin-binding protein 5) [K07258; EC 3.4.16.4]
* dacF (BAM5036_2085): D-alanyl-D-alanine carboxypeptidase (penicilin binding protein) [K07258; EC 3.4.16.4]
* dacB (BAM5036_2059): D-alanyl-D-alanine carboxypeptidase (penicillin-binding protein 5*) [K07258; EC 3.4.16.4]
* dacC (BAM5036_1784): D-alanyl-D-alanine carboxypeptidase [K07259; EC 3.4.16.4, 3.4.21.-]
* amiE (BAM5036_0175): amidase hydrolyzing N-acetylmuramyl-L-Ala bond of MurNAc peptides [K21469; EC 3.4.16.4]
* yodJ (BAM5036_1873): D-alanyl-D-alanine carboxypeptidase lipoprotein [K07260; EC 3.4.17.14]
